Streptomycin biosynthesis in Geobacillus sp. (strain C56-T3)
Subsystem of Path2Models BMID000000141123, a genome-scale metabolic model of Geobacillus sp. (strain C56-T3). It holds 4 reactions and 5 genes.
The model assigns no subsystems; reactions are grouped by the KEGG pathway of their KEGG reaction, so a group may be only a fragment of its pathway. Arrows are two-way because the pipeline did not curate directions.

1. ATP:D-glucose 6-phosphotransferase (MNXR2720_i), EC 2.7.1.1, 2.7.1.2
   H(+) + beta-D-glucose 6-phosphate(2-) + ADP ⇌ ATP + D-glucopyranose  (intracellular)
   Genes: GC56T3_1045
   KEGG R00299

2. alpha-D-Glucose 1-phosphate 1,6-phosphomutase (MNXR53829_i), EC 5.4.2.2, 5.4.2.5
   beta-D-glucose 6-phosphate(2-) ⇌ alpha-D-glucose 1-phosphate(2-)  (intracellular)
   Genes: GC56T3_0412 or GC56T3_2964
   KEGG R08639

3. 1D-myo-inositol-3-phosphate lyase (isomerizing) (MNXR60386_i), EC 5.5.1.4
   beta-D-glucose 6-phosphate(2-) ⇌ 1D-myo-inositol 3-phosphate(2-)  (intracellular)
   KEGG R07324

4. 1D-myo-Inositol 3-phosphate phosphohydrolase (MNXR3546_i), EC 3.1.3.25
   H2O + 1D-myo-inositol 3-phosphate(2-) ⇌ myo-inositol + phosphate  (intracellular)
   Genes: GC56T3_2505 or MetaCyc_GI2V_2596_MONOMER
   KEGG R01187

Genes: GC56T3_1045, GC56T3_2505, MetaCyc_GI2V_2596_MONOMER, GC56T3_0412, GC56T3_2964